# Microbial metabolism in diverse environments - Rhodocytophaga rosea (part 2 of 2)
KEGG pathway rhoz01120
Organism: Rhodocytophaga rosea (Prokaryotes > Bacteria > Bacteroidota > Rhodocytophaga)
Genes are placed on KEGG's reference pathway by orthology. The organism may not use every step.

[Further reactions]
* Pyruvate <=> Acetyl-CoA. Pyruvate + CoA + NAD+ <=> Acetyl-CoA + CO2 + NADH + H+ (R00209, EC 1.2.1.104). Catalysed by pyruvate dehydrogenase E1 component subunit alpha: pdhA (GXP67_16255); pyruvate dehydrogenase E1 component subunit beta: GXP67_29455; dihydrolipoyl dehydrogenase: lpdA (GXP67_19760); pyruvate dehydrogenase E2 component (dihydrolipoyllysine-residue acetyltransferase): GXP67_19935.
* Succinate semialdehyde <=> Succinate. Succinate semialdehyde + NAD+ + H2O <=> Succinate + NADH + H+ (R00713, EC 1.2.1.16). Catalysed by succinate-semialdehyde dehydrogenase / glutarate-semialdehyde dehydrogenase: GXP67_02915, GXP67_07455.
* Succinate semialdehyde <=> Succinate. Succinate semialdehyde + NADP+ + H2O <=> Succinate + NADPH + H+ (R00714, EC 1.2.1.16, 1.2.1.79). Catalysed by succinate-semialdehyde dehydrogenase / glutarate-semialdehyde dehydrogenase: GXP67_02915, GXP67_07455.
* (S)-3-Hydroxybutanoyl-CoA <=> Acetoacetyl-CoA. (S)-3-Hydroxybutanoyl-CoA + NADP+ <=> Acetoacetyl-CoA + NADPH + H+ (R01976, EC 1.1.1.157). Catalysed by 3-hydroxybutyryl-CoA dehydrogenase: GXP67_33365.
* L-Glutamate <=> L-Glutamine. 2 L-Glutamate + NADP+ <=> L-Glutamine + 2-Oxoglutarate + NADPH + H+ (R00114, EC 1.4.1.13). Catalysed by glutamate synthase (NADPH) large chain: gltB; glutamate synthase (NADPH) small chain: GXP67_15310.
* 2-Oxoglutarate <=> Succinyl-CoA. 2-Oxoglutarate + CoA + NAD+ <=> Succinyl-CoA + CO2 + NADH + H+ (R08549, EC 1.2.1.105). Catalysed by 2-oxoglutarate dehydrogenase E1 component: GXP67_17940; dihydrolipoyl dehydrogenase: lpdA; 2-oxoglutarate dehydrogenase E2 component (dihydrolipoamide succinyltransferase): GXP67_17430, odhB (GXP67_17935).
* L-Glutamyl-tRNA(Glu) <=> (S)-4-Amino-5-oxopentanoate. L-Glutamyl-tRNA(Glu) + NADPH + H+ <=> (S)-4-Amino-5-oxopentanoate + tRNA(Glu) + NADP+ (R04109, EC 1.2.1.70). Catalysed by glutamyl-tRNA reductase: GXP67_28925, GXP67_30020.
* (S)-4-Amino-5-oxopentanoate <=> 5-Aminolevulinate. 5-Aminolevulinate <=> (S)-4-Amino-5-oxopentanoate (R02272, EC 5.4.3.8). Catalysed by glutamate-1-semialdehyde 2,1-aminomutase: hemL (GXP67_11025).
* 5-Aminolevulinate <=> Porphobilinogen. 2 5-Aminolevulinate <=> Porphobilinogen + 2 H2O (R00036, EC 4.2.1.24). Catalysed by porphobilinogen synthase: hemB (GXP67_29500).
* Porphobilinogen <=> Hydroxymethylbilane. 4 Porphobilinogen + H2O <=> Hydroxymethylbilane + 4 Ammonia (R00084, EC 2.5.1.61). Catalysed by hydroxymethylbilane synthase: hemC (GXP67_09600).
* Hydroxymethylbilane <=> Uroporphyrinogen III. Hydroxymethylbilane <=> Uroporphyrinogen III + H2O (R03165, EC 4.2.1.75). Catalysed by uroporphyrinogen-III synthase: GXP67_21375.
* Uroporphyrinogen III <=> Precorrin 2. 2 S-Adenosyl-L-methionine + Uroporphyrinogen III <=> 2 S-Adenosyl-L-homocysteine + Precorrin 2 (R03194, EC 2.1.1.107). Catalysed by uroporphyrin-III C-methyltransferase: cobA (GXP67_13055), cobA (GXP67_16235).
* 3-Phospho-D-glycerate <=> 3-Phosphonooxypyruvate. 3-Phospho-D-glycerate + NAD+ <=> 3-Phosphonooxypyruvate + NADH + H+ (R01513, EC 1.1.1.95). Catalysed by D-3-phosphoglycerate dehydrogenase / 2-oxoglutarate reductase: serA (GXP67_08150), GXP67_26095.
* Glycerone phosphate <=> Methylglyoxal. Glycerone phosphate <=> Methylglyoxal + Orthophosphate (R01016, EC 4.2.3.3). Catalysed by methylglyoxal synthase: GXP67_26315.
* D-Ribose 5-phosphate <=> 5-Phospho-alpha-D-ribose 1-diphosphate. ATP + D-Ribose 5-phosphate <=> AMP + 5-Phospho-alpha-D-ribose 1-diphosphate (R01049, EC 2.7.6.1). Catalysed by ribose-phosphate pyrophosphokinase: GXP67_11290, prs (GXP67_34365).
* L-Serine <=> O-Acetyl-L-serine. L-Serine + Acetyl-CoA <=> O-Acetyl-L-serine + CoA (R00586, EC 2.3.1.30). Catalysed by serine O-acetyltransferase: GXP67_04600.
* Hydrogen sulfide + O-Acetyl-L-serine <=> Acetate + L-Cysteine. O-Acetyl-L-serine + Hydrogen sulfide <=> L-Cysteine + Acetate (R00897, EC 2.5.1.47). Catalysed by cysteine synthase: cysK (GXP67_04605).
* L-Serine <=> 5,10-Methylenetetrahydromethanopterin. L-Serine + 5,6,7,8-Tetrahydromethanopterin <=> 5,10-Methylenetetrahydromethanopterin + Glycine + H2O (R09099, EC 2.1.2.1). Catalysed by glycine hydroxymethyltransferase: GXP67_17150.
* 2-Phospho-D-glycerate <=> 3-Phospho-D-glycerate (R01518, EC 5.4.2.12). Catalysed by 2,3-bisphosphoglycerate-independent phosphoglycerate mutase: GXP67_08490.
* alpha-D-Glucose 6-phosphate <=> beta-D-Fructose 6-phosphate (R02740, EC 5.3.1.9). Catalysed by glucose-6-phosphate isomerase: pgi.
* Homogentisate <=> 4-Maleylacetoacetate. Homogentisate + Oxygen <=> 4-Maleylacetoacetate (R02519, EC 1.13.11.5). Catalysed by homogentisate 1,2-dioxygenase: GXP67_18660.
* 3,4-Dihydroxybenzoate <=> 3-Carboxy-cis,cis-muconate. 3,4-Dihydroxybenzoate + Oxygen <=> 3-Carboxy-cis,cis-muconate (R01631, EC 1.13.11.3). Catalysed by protocatechuate 3,4-dioxygenase, alpha subunit: pcaG (GXP67_01785); protocatechuate 3,4-dioxygenase, beta subunit: pcaH (GXP67_01780), GXP67_26135.
* 4-Hydroxybenzoate <=> 3,4-Dihydroxybenzoate. 4-Hydroxybenzoate + Oxygen + NADPH + H+ <=> 3,4-Dihydroxybenzoate + NADP+ + H2O (R01298, EC 1.14.13.2). Catalysed by p-hydroxybenzoate 3-monooxygenase: GXP67_01765.
* 2,3-Dihydroxytoluene <=> 2-Hydroxy-6-keto-2,4-heptadienoate. 2,3-Dihydroxytoluene + Oxygen <=> 2-Hydroxy-6-keto-2,4-heptadienoate (R04089, EC 1.13.11.2). Catalysed by catechol 2,3-dioxygenase: GXP67_29295, GXP67_36135.
* Formaldehyde <=> Formate. Formaldehyde + NAD+ + H2O <=> Formate + NADH + H+ (R00604, EC 1.2.1.46). Catalysed by glutathione-independent formaldehyde dehydrogenase: fdhA (GXP67_10245).
* D-Gluconic acid <=> 6-Phospho-D-gluconate. ATP + D-Gluconic acid <=> ADP + 6-Phospho-D-gluconate (R01737, EC 2.7.1.12). Catalysed by gluconokinase: GXP67_03955.
* 2-Dehydro-3-deoxy-D-gluconate <=> (4S)-4,6-Dihydroxy-2,5-dioxohexanoate. 2-Dehydro-3-deoxy-D-gluconate + NAD+ <=> (4S)-4,6-Dihydroxy-2,5-dioxohexanoate + NADH + H+ (R01542, EC 1.1.1.127). Catalysed by 2-dehydro-3-deoxy-D-gluconate 5-dehydrogenase: GXP67_01880.
* L-Aspartate 4-semialdehyde <=> (2S,4S)-4-Hydroxy-2,3,4,5-tetrahydrodipicolinate. L-Aspartate 4-semialdehyde + Pyruvate <=> (2S,4S)-4-Hydroxy-2,3,4,5-tetrahydrodipicolinate + H2O (R10147, EC 4.3.3.7). Catalysed by 4-hydroxy-tetrahydrodipicolinate synthase: GXP67_03605, GXP67_13340.
* 3-Hydroxypimeloyl-CoA <=> 3-Oxopimeloyl-CoA. 3-Hydroxypimeloyl-CoA + NAD+ <=> 3-Oxopimeloyl-CoA + NADH + H+ (R05305, EC 1.1.1.35). Catalysed by 3-hydroxyacyl-CoA dehydrogenase: GXP67_15080.
* 3-Oxopimeloyl-CoA <=> Glutaryl-CoA. 3-Oxopimeloyl-CoA + CoA <=> Glutaryl-CoA + Acetyl-CoA (R05586, EC 2.3.1.16). Catalysed by acetyl-CoA acyltransferase: GXP67_15085.
* Xanthine <=> Urate. Xanthine + NAD+ + H2O <=> Urate + NADH + H+ (R02103, EC 1.17.1.4). Catalysed by xanthine dehydrogenase YagR molybdenum-binding subunit: GXP67_06615, GXP67_13965; xanthine dehydrogenase YagS FAD-binding subunit: GXP67_06610, GXP67_13970; xanthine dehydrogenase YagT iron-sulfur-binding subunit: GXP67_06605, GXP67_13975.
* Ammonia <=> L-Glutamine. ATP + L-Glutamate + Ammonia <=> ADP + Orthophosphate + L-Glutamine (R00253, EC 6.3.1.2). Catalysed by glutamine synthetase: GXP67_12880, GXP67_14865.
* Acrylic acid <=> Acrylamide. Acrylic acid + Ammonia <=> Acrylamide + H2O (R05551, EC 3.5.1.4). Catalysed by amidase: GXP67_32180.
* 3'-Phosphoadenylyl sulfate <=> Adenylyl sulfate. 3'-Phosphoadenylyl sulfate + H2O <=> Adenylyl sulfate + Orthophosphate (R00508, EC 3.1.3.7). Catalysed by 3'(2'), 5'-bisphosphate nucleotidase: cysQ (GXP67_29005); bifunctional oligoribonuclease and PAP phosphatase NrnA: GXP67_28585.
* O-Succinyl-L-homoserine + Hydrogen sulfide <=> L-Homocysteine + Succinate (R01288, EC 2.5.1.-). Catalysed by O-succinylhomoserine sulfhydrylase: GXP67_11375.
* Methanethiol <=> Dimethyl sulfide. S-Adenosyl-L-methionine + Methanethiol <=> S-Adenosyl-L-homocysteine + Dimethyl sulfide (R11546, EC 2.1.1.334). Catalysed by methanethiol S-methyltransferase: GXP67_16175, GXP67_16205.
* Thiosulfate <=> Sulfite. Thiosulfate + Cyanide ion <=> Sulfite + Thiocyanate (R01931, EC 2.8.1.1). Catalysed by thiosulfate/3-mercaptopyruvate sulfurtransferase: GXP67_23915.
* D-Glucose 1-phosphate <=> UDP-glucose. UTP + D-Glucose 1-phosphate <=> Diphosphate + UDP-glucose (R00289, EC 2.7.7.9). Catalysed by UTP--glucose-1-phosphate uridylyltransferase: GXP67_04475, galU (GXP67_25010).
* UDP-glucose <=> UDP-glucuronate. UDP-glucose + H2O + 2 NAD+ <=> UDP-glucuronate + 2 NADH + 2 H+ (R00286, EC 1.1.1.22). Catalysed by UDPglucose 6-dehydrogenase: GXP67_17605.
* (R)-Lactate <=> Pyruvate. (R)-Lactate + NAD+ <=> Pyruvate + NADH + H+ (R00704, EC 1.1.1.28). Catalysed by D-lactate dehydrogenase: GXP67_22795.
* Ethanol <=> Acetaldehyde. Ethanol + NADP+ <=> Acetaldehyde + NADPH + H+ (R00746, EC 1.1.1.2). Catalysed by alcohol dehydrogenase (NADP+): GXP67_00075.
* D-Fructose 1-phosphate <=> Glycerone phosphate. D-Fructose 1-phosphate <=> Glycerone phosphate + D-Glyceraldehyde (R02568, EC 4.1.2.13). Catalysed by fructose-bisphosphate aldolase, class II: fbaA.
* alpha-D-Glucose <=> beta-D-Glucose (R01602, EC 5.1.3.3). Catalysed by aldose 1-epimerase: GXP67_13935, GXP67_21480.
* beta-D-Glucose <=> D-Glucono-1,5-lactone. beta-D-Glucose + NAD+ <=> D-Glucono-1,5-lactone + NADH + H+ (R01520, EC 1.1.1.47). Catalysed by glucose 1-dehydrogenase: GXP67_25335.
* D-Glucono-1,5-lactone <=> D-Gluconic acid. D-Glucono-1,5-lactone + H2O <=> D-Gluconic acid (R01519, EC 3.1.1.17). Catalysed by gluconolactonase: GXP67_14530, GXP67_14855, GXP67_35960, GXP67_36110.
* beta-D-Glucose <=> D-Glucono-1,5-lactone. beta-D-Glucose + NADP+ <=> D-Glucono-1,5-lactone + NADPH + H+ (R01521, EC 1.1.1.47). Catalysed by glucose 1-dehydrogenase: GXP67_25335.
* beta-D-Glucose <=> beta-D-Glucose 6-phosphate. ATP + beta-D-Glucose <=> ADP + beta-D-Glucose 6-phosphate (R01600, EC 2.7.1.2). Catalysed by glucokinase: GXP67_23615, GXP67_24675, GXP67_30270, GXP67_30495.
* alpha-D-Glucose <=> alpha-D-Glucose 6-phosphate. ATP + alpha-D-Glucose <=> ADP + alpha-D-Glucose 6-phosphate (R01786, EC 2.7.1.2). Catalysed by glucokinase: GXP67_23615, GXP67_24675, GXP67_30270, GXP67_30495.
* D-Glucose 1-phosphate <=> alpha-D-Glucose 6-phosphate (R00959, EC 5.4.2.2). Catalysed by phosphoglucomutase: GXP67_18595.
* myo-Inositol <=> 2,4,6/3,5-Pentahydroxycyclohexanone. myo-Inositol + NAD+ <=> 2,4,6/3,5-Pentahydroxycyclohexanone + NADH + H+ (R01183, EC 1.1.1.18). Catalysed by myo-inositol 2-dehydrogenase / D-chiro-inositol 1-dehydrogenase: GXP67_22085, GXP67_27395, GXP67_30360.
* 2,4,6/3,5-Pentahydroxycyclohexanone <=> 3D-3,5/4-Trihydroxycyclohexane-1,2-dione. 2,4,6/3,5-Pentahydroxycyclohexanone <=> 3D-3,5/4-Trihydroxycyclohexane-1,2-dione + H2O (R02782, EC 4.2.1.44). Catalysed by inosose dehydratase: GXP67_05440.
* D-Glucuronate <=> D-Glucuronate 1-phosphate. ATP + D-Glucuronate <=> ADP + D-Glucuronate 1-phosphate (R01476, EC 2.7.1.43). Catalysed by glucuronokinase: GXP67_25005.
* D-Glucuronate <=> D-Fructuronate (R01482, EC 5.3.1.12). Catalysed by glucuronate isomerase: uxaC.
* Pyridoxine <=> Pyridoxal. Pyridoxine + NADP+ <=> Pyridoxal + NADPH + H+ (R01708, EC 1.1.1.65). Catalysed by pyridoxine 4-dehydrogenase: GXP67_28085.
* Pyridoxamine <=> Pyridoxal. Pyridoxamine + H2O + Oxygen <=> Pyridoxal + Ammonia + Hydrogen peroxide (R01710, EC 1.4.3.5). Catalysed by pyridoxamine 5'-phosphate oxidase: pdxH (GXP67_01335), GXP67_14495.
* Pyridoxine <=> Pyridoxal. Pyridoxine + Oxygen <=> Pyridoxal + Hydrogen peroxide (R01711, EC 1.4.3.5). Catalysed by pyridoxamine 5'-phosphate oxidase: pdxH, GXP67_14495.
* L-Homoserine <=> O-Phospho-L-homoserine. ATP + L-Homoserine <=> ADP + O-Phospho-L-homoserine (R01771, EC 2.7.1.39). Catalysed by homoserine kinase: GXP67_32335.
* O-Phospho-L-homoserine <=> L-Threonine. O-Phospho-L-homoserine + H2O <=> L-Threonine + Orthophosphate (R01466, EC 4.2.3.1). Catalysed by threonine synthase: GXP67_19875, thrC (GXP67_32340).
* L-Homoserine <=> L-Aspartate 4-semialdehyde. L-Homoserine + NAD+ <=> L-Aspartate 4-semialdehyde + NADH + H+ (R01773, EC 1.1.1.3). Catalysed by homoserine dehydrogenase: GXP67_27360; bifunctional aspartokinase / homoserine dehydrogenase 1: thrA.
* L-Homoserine <=> L-Aspartate 4-semialdehyde. L-Homoserine + NADP+ <=> L-Aspartate 4-semialdehyde + NADPH + H+ (R01775, EC 1.1.1.3). Catalysed by homoserine dehydrogenase: GXP67_27360; bifunctional aspartokinase / homoserine dehydrogenase 1: thrA.
* L-Homoserine <=> O-Succinyl-L-homoserine. Succinyl-CoA + L-Homoserine <=> CoA + O-Succinyl-L-homoserine (R01777, EC 2.3.1.46). Catalysed by homoserine O-acetyltransferase/O-succinyltransferase: metX (GXP67_27370).
* L-Rhamnose <=> L-Rhamnulose (R02437, EC 5.3.1.14). Catalysed by L-rhamnose isomerase / sugar isomerase: GXP67_01575.
* (S)-Lactate <=> Pyruvate. (S)-Lactate + NAD+ <=> Pyruvate + NADH + H+ (R00703, EC 1.1.1.27). Catalysed by L-lactate dehydrogenase: GXP67_25640.
* 2-Dehydro-3-deoxy-L-rhamnonate <=> 2,4-Diketo-3-deoxy-L-fuconate. 2-Dehydro-3-deoxy-L-rhamnonate + NAD+ <=> 2,4-Diketo-3-deoxy-L-fuconate + NADH + H+ (R11339, EC 1.1.1.401). Catalysed by 2-dehydro-3-deoxy-L-rhamnonate dehydrogenase (NAD+): GXP67_02250.
* epsilon-Caprolactone <=> 6-Hydroxyhexanoic acid. epsilon-Caprolactone + H2O <=> 6-Hydroxyhexanoic acid (R03751, EC 3.1.1.17). Catalysed by gluconolactonase: GXP67_14530, GXP67_14855, GXP67_35960, GXP67_36110.
* LL-2,6-Diaminoheptanedioate <=> meso-2,6-Diaminoheptanedioate (R02735, EC 5.1.1.7). Catalysed by diaminopimelate epimerase: GXP67_23945.
* meso-2,6-Diaminoheptanedioate <=> L-Lysine. meso-2,6-Diaminoheptanedioate <=> L-Lysine + CO2 (R00451, EC 4.1.1.20). Catalysed by diaminopimelate decarboxylase: lysA (GXP67_28800).
* 2-Carboxy-2,5-dihydro-5-oxofuran-2-acetate <=> 2-Oxo-2,3-dihydrofuran-5-acetate. 2-Carboxy-2,5-dihydro-5-oxofuran-2-acetate <=> 2-Oxo-2,3-dihydrofuran-5-acetate + CO2 (R03470, EC 4.1.1.44). Catalysed by 4-carboxymuconolactone decarboxylase: pcaC (GXP67_01775), GXP67_12075.
* 3-Hydroxy-3-(4-methylpent-3-en-1-yl)glutaryl-CoA <=> 7-Methyl-3-oxo-6-octenoyl-CoA. 3-Hydroxy-3-(4-methylpent-3-en-1-yl)glutaryl-CoA <=> 7-Methyl-3-oxo-6-octenoyl-CoA + Acetate (R08090, EC 4.1.3.4). Catalysed by hydroxymethylglutaryl-CoA lyase: GXP67_25815.
* 7-Methyl-3-oxo-6-octenoyl-CoA <=> 5-Methylhex-4-enoyl-CoA + Acetyl-CoA. 7-Methyl-3-oxo-6-octenoyl-CoA + CoA <=> 5-Methylhex-4-enoyl-CoA + Acetyl-CoA (R08091, EC 2.3.1.16). Catalysed by acetyl-CoA acyltransferase: GXP67_15085.
* 5-Methyl-3-oxo-4-hexenoyl-CoA <=> 3-Methylcrotonyl-CoA. 5-Methyl-3-oxo-4-hexenoyl-CoA + CoA <=> 3-Methylcrotonyl-CoA + Acetyl-CoA (R08095, EC 2.3.1.16). Catalysed by acetyl-CoA acyltransferase: GXP67_15085.
* O-Phospho-L-serine <=> 3-Phosphonooxypyruvate. O-Phospho-L-serine + 2-Oxoglutarate <=> 3-Phosphonooxypyruvate + L-Glutamate (R04173, EC 2.6.1.52). Catalysed by phosphoserine aminotransferase: GXP67_08160, GXP67_25250.
* 2,3,4,5-Tetrahydrodipicolinate <=> (2S,4S)-4-Hydroxy-2,3,4,5-tetrahydrodipicolinate. 2,3,4,5-Tetrahydrodipicolinate + NAD+ + H2O <=> (2S,4S)-4-Hydroxy-2,3,4,5-tetrahydrodipicolinate + NADH + H+ (R04198, EC 1.17.1.8). Catalysed by 4-hydroxy-tetrahydrodipicolinate reductase: dapB (GXP67_02450).
* 2,3,4,5-Tetrahydrodipicolinate <=> (2S,4S)-4-Hydroxy-2,3,4,5-tetrahydrodipicolinate. 2,3,4,5-Tetrahydrodipicolinate + NADP+ + H2O <=> (2S,4S)-4-Hydroxy-2,3,4,5-tetrahydrodipicolinate + NADPH + H+ (R04199, EC 1.17.1.8). Catalysed by 4-hydroxy-tetrahydrodipicolinate reductase: dapB.
* Protoanemonin <=> cis-Acetylacrylate. Protoanemonin + H2O <=> cis-Acetylacrylate (R05510, EC 3.1.1.45). Catalysed by carboxymethylenebutenolidase: GXP67_06075.
* N-Succinyl-LL-2,6-diaminoheptanedioate <=> N-Succinyl-2-L-amino-6-oxoheptanedioate. N-Succinyl-LL-2,6-diaminoheptanedioate + 2-Oxoglutarate <=> N-Succinyl-2-L-amino-6-oxoheptanedioate + L-Glutamate (R04475, EC 2.6.1.17). Catalysed by acetylornithine/N-succinyldiaminopimelate aminotransferase: GXP67_31985.
* cis-4-Carboxymethylenebut-2-en-4-olide <=> 2-Maleylacetate. cis-4-Carboxymethylenebut-2-en-4-olide + H2O <=> 2-Maleylacetate (R03893, EC 3.1.1.45). Catalysed by carboxymethylenebutenolidase: GXP67_06075.
* 3-Sulfocatechol <=> 2-Hydroxymuconate. 3-Sulfocatechol + Oxygen + H2O <=> 2-Hydroxymuconate + Sulfite (R07795, EC 1.13.11.2). Catalysed by catechol 2,3-dioxygenase: GXP67_29295, GXP67_36135.
* Chloroacetic acid <=> Glycolate. Chloroacetic acid + H2O <=> Glycolate + Hydrochloric acid (R05287, EC 3.8.1.2). Catalysed by 2-haloacid dehalogenase: GXP67_26540.
* 3-Vinylcatechol <=> 2-Hydroxy-6-oxoocta-2,4,7-trienoate. 3-Vinylcatechol + Oxygen <=> 2-Hydroxy-6-oxoocta-2,4,7-trienoate (R05404, EC 1.13.11.2). Catalysed by catechol 2,3-dioxygenase: GXP67_29295, GXP67_36135.
* Benzoylacetyl-CoA <=> Benzoyl-CoA. Benzoylacetyl-CoA + CoA <=> Benzoyl-CoA + Acetyl-CoA (R05506, EC 2.3.1.16). Catalysed by acetyl-CoA acyltransferase: GXP67_15085.
* 4-Chlorocatechol <=> 5-Chloro-2-hydroxymuconic semialdehyde. 4-Chlorocatechol + Oxygen <=> 5-Chloro-2-hydroxymuconic semialdehyde (R05406, EC 1.13.11.2). Catalysed by catechol 2,3-dioxygenase: GXP67_29295, GXP67_36135.
* cis-2-Chloro-4-carboxymethylenebut-2-en-1,4-olide <=> 2-Chloromaleylacetate. cis-2-Chloro-4-carboxymethylenebut-2-en-1,4-olide + H2O <=> 2-Chloromaleylacetate (R05511, EC 3.1.1.45). Catalysed by carboxymethylenebutenolidase: GXP67_06075.
* trans-4-Carboxymethylenebut-2-en-4-olide <=> 2-Maleylacetate. trans-4-Carboxymethylenebut-2-en-4-olide + H2O <=> 2-Maleylacetate (R06838, EC 3.1.1.45). Catalysed by carboxymethylenebutenolidase: GXP67_06075.
* D-Mannonate <=> 2-Dehydro-3-deoxy-D-gluconate. D-Mannonate <=> 2-Dehydro-3-deoxy-D-gluconate + H2O (R05606, EC 4.2.1.8). Catalysed by mannonate dehydratase: uxuA (GXP67_08755), GXP67_19385, uxuA (GXP67_27610); mannonate dehydratase: GXP67_36065.
* Ferulate <=> Feruloyl-CoA. Ferulate + CoA + ATP <=> Feruloyl-CoA + Products of ATP breakdown (R05744, EC 6.2.1.34). Catalysed by trans-feruloyl-CoA synthase: GXP67_01725.
* 2,5-Dichloro-carboxymethylenebut-2-en-4-olide <=> 2,5-Dichloro-4-oxohex-2-enedioate. 2,5-Dichloro-carboxymethylenebut-2-en-4-olide + H2O <=> 2,5-Dichloro-4-oxohex-2-enedioate (R06835, EC 3.1.1.45). Catalysed by carboxymethylenebutenolidase: GXP67_06075.
* 2-Phenylacetamide <=> Phenylacetic acid. 2-Phenylacetamide + H2O <=> Phenylacetic acid + Ammonia (R02540, EC 3.5.1.4). Catalysed by amidase: GXP67_32180.
* Benzamide <=> Benzoate. Benzamide + H2O <=> Benzoate + Ammonia (R05590, EC 3.5.1.4). Catalysed by amidase: GXP67_32180.
* Trinitrotoluene <=> 4-Hydroxylamino-2,6-dinitrotoluene. Trinitrotoluene + 2 NADPH + 2 H+ <=> 4-Hydroxylamino-2,6-dinitrotoluene + 2 NADP+ + H2O (R08014, EC 1.-.-.-). Catalysed by N-ethylmaleimide reductase: GXP67_06340.
* Trinitrotoluene <=> 4-Hydroxylamino-2,6-dinitrotoluene. Trinitrotoluene + 2 NADH + 2 H+ <=> 4-Hydroxylamino-2,6-dinitrotoluene + 2 NAD+ + H2O (R08017, EC 1.-.-.-). Catalysed by N-ethylmaleimide reductase: GXP67_06340.
* Trinitrotoluene <=> 2-Hydroxylamino-4,6-dinitrotoluene. Trinitrotoluene + 2 NADH + 2 H+ <=> 2-Hydroxylamino-4,6-dinitrotoluene + 2 NAD+ + H2O (R08042, EC 1.-.-.-). Catalysed by N-ethylmaleimide reductase: GXP67_06340.
* 5-Fluoromuconolactone <=> 2-Maleylacetate. 5-Fluoromuconolactone + H2O <=> 2-Maleylacetate + Hydrofluoric acid (R08120, EC 3.1.1.45). Catalysed by carboxymethylenebutenolidase: GXP67_06075.
* 4-Fluoromuconolactone <=> 2-Maleylacetate. 4-Fluoromuconolactone + H2O <=> 2-Maleylacetate + Hydrofluoric acid (R08121, EC 3.1.1.45). Catalysed by carboxymethylenebutenolidase: GXP67_06075.
* L-Fucono-1,5-lactone <=> L-Fuconate. L-Fucono-1,5-lactone + H2O <=> L-Fuconate (R10689, EC 3.1.1.120). Catalysed by L-fucono-1,5-lactonase: GXP67_22350.
* 2,3,5-Trichlorodienelactone <=> 2,3,5-Trichloromaleylacetate. 2,3,5-Trichlorodienelactone + H2O <=> 2,3,5-Trichloromaleylacetate (R09136, EC 3.1.1.45). Catalysed by carboxymethylenebutenolidase: GXP67_06075.
* 3-Chloro-2-methyldienelactone <=> 3-Chloro-2-methylmaleylacetate. 3-Chloro-2-methyldienelactone + H2O <=> 3-Chloro-2-methylmaleylacetate (R09220, EC 3.1.1.45). Catalysed by carboxymethylenebutenolidase: GXP67_06075.
* 2-Chloro-5-methyl-cis-dienelactone <=> 2-Chloro-5-methylmaleylacetate. 2-Chloro-5-methyl-cis-dienelactone + H2O <=> 2-Chloro-5-methylmaleylacetate (R09222, EC 3.1.1.45). Catalysed by carboxymethylenebutenolidase: GXP67_06075.
* 1D-chiro-Inositol <=> 1-Keto-D-chiro-inositol. 1D-chiro-Inositol + NAD+ <=> 1-Keto-D-chiro-inositol + NADH + H+ (R09951, EC 1.1.1.369). Catalysed by myo-inositol 2-dehydrogenase / D-chiro-inositol 1-dehydrogenase: GXP67_22085, GXP67_27395, GXP67_30360.
* 1-Keto-D-chiro-inositol <=> 2,4,6/3,5-Pentahydroxycyclohexanone (R09952, EC 5.3.99.11). Catalysed by 2-keto-myo-inositol isomerase: GXP67_28790.
* D-Glucosaminate-6-phosphate <=> 2-Dehydro-3-deoxy-6-phospho-D-gluconate. D-Glucosaminate-6-phosphate <=> 2-Dehydro-3-deoxy-6-phospho-D-gluconate + Ammonia (R10408, EC 4.3.1.29). Catalysed by D-glucosaminate-6-phosphate ammonia-lyase: GXP67_07045.
* beta-L-Fucopyranose <=> L-Fucono-1,5-lactone. beta-L-Fucopyranose + NADP+ <=> L-Fucono-1,5-lactone + NADPH + H+ (R13105, EC 1.1.1.435). Catalysed by L-fucose dehydrogenase: GXP67_13235.
* 3,24-Dioxocholest-4-en-26-oyl-CoA <=> 3-Oxochol-4-en-24-oyl-CoA. 3,24-Dioxocholest-4-en-26-oyl-CoA + CoA <=> 3-Oxochol-4-en-24-oyl-CoA + Propanoyl-CoA (R13467, EC 2.3.1.16). Catalysed by acetyl-CoA acyltransferase: GXP67_15085.
* 3,22-Dioxochol-4-en-24-oyl-CoA <=> 3-Oxopregnene-20-carboxyl-CoA. 3,22-Dioxochol-4-en-24-oyl-CoA + CoA <=> 3-Oxopregnene-20-carboxyl-CoA + Acetyl-CoA (R13471, EC 2.3.1.16). Catalysed by acetyl-CoA acyltransferase: GXP67_15085.
* 3-[(3aS,4S,5R,7aS)-5-Hydroxy-7a-methyl-1-oxooctahydro-1H-inden-4-yl]-3-oxopropanoyl-CoA <=> (3aS,4S,5R,7aS)-5-Hydroxy-7a-methyl-1-oxooctahydro-1H-indene-4-carboxyl-CoA + Acetyl-CoA. 3-[(3aS,4S,5R,7aS)-5-Hydroxy-7a-methyl-1-oxooctahydro-1H-inden-4-yl]-3-oxopropanoyl-CoA + CoA <=> (3aS,4S,5R,7aS)-5-Hydroxy-7a-methyl-1-oxooctahydro-1H-indene-4-carboxyl-CoA + Acetyl-CoA (R13479, EC 2.3.1.16). Catalysed by acetyl-CoA acyltransferase: GXP67_15085.
* 9-Carboxy-6-methyl-3,7-dioxononanoyl-CoA <=> 7-Carboxy-4-methyl-5-oxoheptanoyl-CoA. 9-Carboxy-6-methyl-3,7-dioxononanoyl-CoA + CoA <=> 7-Carboxy-4-methyl-5-oxoheptanoyl-CoA + Acetyl-CoA (R13483, EC 2.3.1.16). Catalysed by acetyl-CoA acyltransferase: GXP67_15085.

[Other genes on the map]
* kduI (GXP67_01875): 5-dehydro-4-deoxy-D-glucuronate isomerase [K01815; EC 5.3.1.17]
* GXP67_05175: (2Fe-2S)-binding protein [K04755]

[Modules complete in this genome]
* Pentose phosphate pathway, oxidative phase, glucose-6P => ribulose-5P (M00006)
* Assimilatory sulfate reduction, sulfate => H2S (M00176)
* Galacturonate degradation, bacteria, galacturonate => pyruvate + glyceraldehyde-3P (M00631)
* Phosphate acetyltransferase-acetate kinase pathway, acetyl-CoA => acetate (M00579)
* CAM (Crassulacean acid metabolism), dark (M00168)
